Penicillin and cephalosporin biosynthesis - Mycobacterium tuberculosis F11
KEGG pathway mtf00311
Organism: Mycobacterium tuberculosis F11 (Prokaryotes > Bacteria > Actinomycetota > Mycobacterium)
Genes are placed on KEGG's reference pathway by orthology. The organism may not use every step.
Class: Metabolism > Biosynthesis of other secondary metabolites

Reactions
  Cephalosporin C => (7R)-7-(5-Carboxy-5-oxopentanoyl)aminocephalosporinate. Cephalosporin C + H2O + Oxygen <=> (7R)-7-(5-Carboxy-5-oxopentanoyl)aminocephalosporinate + Ammonia + Hydrogen peroxide (R07400, EC 1.4.3.3). Catalysed by D-amino-acid oxidase: TBFG_11934.
  Penicillin => Penicilloic acid. Penicillin + H2O <=> Penicilloic acid (R06363, EC 3.5.2.6). Catalysed by beta-lactamase class A: TBFG_12104.
